Pentose and glucuronate interconversions in an organism or community that the file does not name
Subsystem of P1_B8 (Mvgnu/glyclact), a genome-scale metabolic model of an organism or community that the file does not name. It holds 5 reactions and 2 genes.
The model file names no subsystems; reactions are grouped by the subsystem or pathway that their identifiers have in BiGG, VMH, KEGG or MetaCyc, so a group may be only a fragment of its pathway.

- D-Arabitol [extracellular space] + H+ [extracellular space] -> D-Arabitol [cytosol] + H+ [cytosol]. D-arabinitol transport in via proton symporter, encoded by MOOJMJEB_04831.
- D-Arabitol + NAD+ <-> H+ + NADH + D-Xylulose in the cytosol. D-arabitol dehydrogenase (EC 1.1.1.11), no gene assigned.
- L-Arabinose + H+ + NADPH -> L Arabinitol + NADP+ in the cytosol. Arabinose reductase (EC 1.1.1.2, 1.1.1.21), encoded by MOOJMJEB_00838.
- H+ [extracellular space] + Ribitol [extracellular space] -> H+ [cytosol] + Ribitol [cytosol]. Ribitol transport in via proton symporter, encoded by MOOJMJEB_04831.
- NAD+ + Ribitol <-> H+ + NADH + D-Ribulose in the cytosol. Ribitol dehydrogenase (EC 1.1.1.56), no gene assigned.

Genes: MOOJMJEB_04831, MOOJMJEB_00838